Pathway: Sulfur relay system - Candidatus Portiera aleyrodidarum TV-BCN
KEGG pathway plb04122
Organism: Candidatus Portiera aleyrodidarum TV-BCN (Prokaryotes > Bacteria > other Gammaproteobacteria > Portiera)
Projected from a reference pathway through KEGG orthologs, so not all of it need apply to this organism.
Class: Genetic Information Processing > Folding, sorting and degradation

Ubiquitin and ubiquitin-like proteins (Ubls) are signalling messengers that control many cellular functions, such as cell proliferation, apoptosis, and DNA repair. It is suggested that Ub-protein modification evolved from prokaryotic sulfurtransfer systems. Molybdenum cofactor (Moco) and thiamin are sulfur-containing cofactors whose biosynthesis includes a key sulfur transfer step that uses unique sulfur carrier proteins, MoaD and ThiS. Ubiquitin, MoaD, and ThiS are all structurally related proteins whose C-termini are activated through adenylation by homologous E1-like enzymes. s2T biosynthesis may share similar chemistry with Moco and thiamin synthesis. In Saccharomyces cerevisiae, Urm1 and Uba4 function as part of a ubl protein conjugation system, though they have sequence homology to bacterial sulfur-transfer enzymes and the ability to function in sulfur transfer.

Interactions and regulation (reference wiring, genes placed by orthology)
  Key: -> activation, -| inhibition, => induced expression, =| repressed expression, --- binding, -+- dissociation, ..> indirect effect, -/- lost interaction, ... state change.
  tusE -> mnmA (binding/association)

Genes
  tusE (PTV_053): Sulfurtransferase TusE [K11179; EC 2.8.1.-]
  mnmA (PTV_179): tRNA-specific 2-thiouridylase MnmA [K00566; EC 2.8.1.13]
